Cardiolipin Biosynthesis CL(i-15:0/18:2(9Z,11Z)/20:0/i-22:0) (SMP0242395, PW244147)

Organism: Homo sapiens
Category: Metabolite Pathway / Metabolic

Description:
Cardiolipin (CL) is an important component of the inner mitochondrial membrane where it constitutes about 20% of the total lipid composition. It is essential for the optimal function of numerous enzymes that are involved in mitochondrial energy metabolism (Wikipedia). Cardiolipin biosynthesis occurs mainly in the mitochondria, but there also exists an alternative synthesis route for CDP-diacylglycerol that takes place in the endoplasmic reticulum. This second route may supplement this pathway. All membrane-localized enzymes are coloured dark green in the image. First, dihydroxyacetone phosphate (or glycerone phosphate) from glycolysis is used by the cytosolic enzyme glycerol-3-phosphate dehydrogenase [NAD(+)] to synthesize sn-glycerol 3-phosphate. Second, the mitochondrial outer membrane enzyme glycerol-3-phosphate acyltransferase esterifies an acyl-group to the sn-1 position of sn-glycerol 3-phosphate to form 1-acyl-sn-glycerol 3-phosphate (lysophosphatidic acid or LPA). Third, the enzyme 1-acyl-sn-glycerol-3-phosphate acyltransferase converts LPA into phosphatidic acid (PA or 1,2-diacyl-sn-glycerol 3-phosphate) by esterifying an acyl-group to the sn-2 position of the glycerol backbone. PA is then transferred to the inner mitochondrial membrane to continue cardiolipin synthesis. Fourth, magnesium-dependent phosphatidate cytidylyltransferase catalyzes the conversion of PA into CDP-diacylglycerol. Fifth, CDP-diacylglycerol--glycerol-3-phosphate 3-phosphatidyltransferase synthesizes phosphatidylglycerophosphate (PGP). Sixth, phosphatidylglycerophosphatase and protein-tyrosine phosphatase dephosphorylates PGP to form phosphatidylglycerol (PG). Last, cardiolipin synthase catalyzes the synthesis of cardiolipin by transferring a phosphatidyl group from a second CDP-diacylglycerol to PG. It requires a divalent metal cation cofactor.

Proteins:
Glycerol-3-phosphate dehydrogenase [NAD(+)], cytoplasmic (GPD1, P21695); 1-Acyl-sn-glycerol-3-phosphate acyltransferase epsilon (AGPAT5, Q9NUQ2); Phosphatidate cytidylyltransferase 2 (CDS2, O95674); CDP-diacylglycerol--glycerol-3-phosphate 3-phosphatidyltransferase, mitochondrial (PGS1, Q32NB8); Phosphatidylglycerophosphatase and protein-tyrosine phosphatase 1 (PTPMT1, Q8WUK0); Cardiolipin synthase (CRLS1, Q9UJA2); Glycerol-3-phosphate acyltransferase

Genes in the diagram:
GPAM

Metabolites:
(9Z,11Z)-Octadecadienoyl-CoA; CDP-DG(i-15:0/18:2(9Z,11Z)); Coenzyme A; Cytidine monophosphate; Cytidine triphosphate; Dihydroxyacetone phosphate; Glycerol 3-phosphate; Hydrogen Ion; Isopentadecanoyl-CoA; LysoPA(i-15:0/0:0); NAD; NADH; PG(16:0/16:0); Phosphate; Pyrophosphate; Water

Reactions among these elements:
1. Dihydroxyacetone phosphate + NADH => Glycerol 3-phosphate + NAD; catalyst: Glycerol-3-phosphate dehydrogenase [NAD(+)], cytoplasmic (GPD1)
2. Isopentadecanoyl-CoA + Glycerol 3-phosphate => Coenzyme A + LysoPA(i-15:0/0:0); catalyst: Glycerol-3-phosphate acyltransferase

References:
PMID 16678169, PMID 21173190, PMID 22409430, PMID 18238778, PMID 16460752, PMID 24549054, PMID 7772607, PMID 14702039, PMID 17974005